SRR9220076.asm1 (Gibbons-Lab/2021_microbiome_course_data): Central Metabolism
Organism: an organism or community that the file does not name
8 reactions and 13 genes.
The model file names no subsystems; reactions are grouped by the subsystem or pathway that their identifiers have in BiGG, VMH, KEGG or MetaCyc, so a group may be only a fragment of its pathway.

- 3-Hydroxypropanal + H+ + NADH ⇌ 1,3-Propanediol + NAD+ in the cytosol. 1,3-propanediol dehydrogenase (EC 1.1.1.202), encoded by k141_182_5.
- FAD + Glycerol 3-phosphate ⇌ Dihydroxyacetone phosphate + FADH2 in the cytosol. Glycerol-3-phosphate dehydrogenase (FAD) (EC 1.1.5.3, 1.1.99.5), encoded by k141_26_3.
- Butanoyl-CoA ⇌ Isobutyryl-CoA in the cytosol. Isobutyryl-CoA mutase (EC 5.4.99.13), encoded by k141_89_54 or (k141_89_54 and k141_89_55).
- Myo-Inositol + NAD+ → 2-Inosose + H+ + NADH in the cytosol. Inositol 2-dehydrogenase (EC 1.1.1.18), encoded by k141_217_6.
- Acetoacetate + Succinyl-CoA ⇌ Acetoacetyl-CoA + Succinate in the cytosol. 3-oxoacid CoA-transferase (Succinyl-CoA: acetoacetate) (EC 2.8.3.5), encoded by k141_89_58 or (k141_106_53 and k141_106_54).
- 2 H+ [periplasm] + Menaquinone 8 [cytosol] + Succinate [cytosol] → Fumarate [cytosol] + 2 H+ [cytosol] + Menaquinol 8 [cytosol]. Fumarate reductase / succinate dehydrogenase (irreversible) (periplasmic, membrane potential dissipating), encoded by k141_16_20.
- ATP + Phosphate + Pyruvate → AMP + H+ + Phosphoenolpyruvate + Diphosphate in the cytosol. Pyruvate,phosphate dikinase. (EC 2.7.9.1), encoded by k141_143_31 or k141_247_49 or k141_33_10 or k141_45_2.
- Vinylacetyl-CoA ⇌ Crotonoyl-CoA in the cytosol. Vinylacetyl-CoA Delta-isomerase (EC 5.3.3.3), no gene assigned.

Genes: k141_182_5, k141_16_20, k141_26_3, k141_89_54, k141_89_55, k141_217_6, k141_89_58, k141_106_53, k141_106_54, k141_143_31, k141_247_49, k141_33_10, k141_45_2